Pathway: Biosynthesis of secondary metabolites - Salimicrobium sp. PL1-032A (part 2 of 2)
KEGG pathway sapl01110
Organism: Salimicrobium sp. PL1-032A (Prokaryotes > Bacteria > Bacilli > Salimicrobium)
Genes are placed on KEGG's reference pathway by orthology. The organism may not use every step.
Only part of this genome's gene assignments is listed here.

Further reactions:
  L-Homoserine <=> O-Phospho-L-homoserine. ATP + L-Homoserine <=> ADP + O-Phospho-L-homoserine (R01771, EC 2.7.1.39). Catalysed by homoserine kinase: thrB (U0355_04130).
  Fe-coproporphyrin III <=> Heme. Fe-coproporphyrin III + 2 Hydrogen peroxide <=> Heme + 2 CO2 + 4 H2O (R11522, EC 1.3.98.5). Catalysed by hydrogen peroxide-dependent heme synthase: hemQ (U0355_02930).
  D-Ornithine + Citrate <=> N5-Citryl-D-ornithine. D-Ornithine + Citrate + ATP <=> N5-Citryl-D-ornithine + AMP + Diphosphate (R12353, EC 6.3.2.58). Catalysed by D-ornithine---citrate ligase: U0355_01450.
  L-Arogenate <=> L-Phenylalanine. L-Arogenate <=> L-Phenylalanine + H2O + CO2 (R00691, EC 4.2.1.51). Catalysed by prephenate dehydratase: pheA.
  4,4'-Diaponeurosporenic acid <=> Glucosyl-4,4'-diaponeurosporenoate (R07655, EC 2.4.1.-). Catalysed by 4,4'-diaponeurosporenoate glycosyltransferase: U0355_09830.
  trans,trans-Farnesyl diphosphate <=> di-trans,poly-cis-Undecaprenyl diphosphate. trans,trans-Farnesyl diphosphate + 8 Isopentenyl diphosphate <=> di-trans,poly-cis-Undecaprenyl diphosphate + 8 Diphosphate (R06447, EC 2.5.1.31). Catalysed by undecaprenyl diphosphate synthase: U0355_07670.
  Acyl-carrier protein + Malonyl-CoA <=> Malonyl-[acyl-carrier protein]. Malonyl-CoA + Acyl-carrier protein <=> CoA + Malonyl-[acyl-carrier protein] (R01626, EC 2.3.1.39). Catalysed by [acyl-carrier-protein] S-malonyltransferase: fabD (U0355_07825).
  Acetyl-CoA <=> Malonyl-CoA. ATP + Acetyl-CoA + HCO3- <=> ADP + Orthophosphate + Malonyl-CoA (R00742, EC 6.4.1.2). Catalysed by acetyl-CoA carboxylase carboxyl transferase subunit beta: accD (U0355_05435); acetyl-CoA carboxylase biotin carboxyl carrier protein: accB (U0355_06550).
  Acetaldehyde <=> Acetate. Acetaldehyde + NAD+ + H2O <=> Acetate + NADH + H+ (R00710, EC 1.2.1.3). Catalysed by aldehyde dehydrogenase (NAD+): U0355_06710.
  Malonyl-CoA <=> Dodecanoyl-[acyl-carrier protein]. Malonyl-CoA + Acetyl-CoA <=> Dodecanoyl-[acyl-carrier protein] (R11671). Catalysed by 3-oxoacyl-[acyl-carrier protein] reductase: fabG (U0355_07820); enoyl-[acyl-carrier protein] reductase I: fabI (U0355_10790); [acyl-carrier-protein] S-malonyltransferase: fabD.
  Phosphoenolpyruvate + Glycerone <=> Pyruvate + Glycerone phosphate (R01012, EC 2.7.1.121). Catalysed by phosphoenolpyruvate---glycerone phosphotransferase subunit DhaK: dhaK (U0355_13840).
  sn-Glycerol 1-phosphate <=> Heptaprenylglyceryl phosphate. sn-Glycerol 1-phosphate + all-trans-Heptaprenyl diphosphate <=> Heptaprenylglyceryl phosphate + Diphosphate (R12699, EC 2.5.1.-). Catalysed by heptaprenylglyceryl phosphate synthase: U0355_12430.
  Pyruvate <=> Phosphoenolpyruvate. ATP + Pyruvate <=> ADP + Phosphoenolpyruvate (R00200, EC 2.7.1.40). Catalysed by pyruvate kinase: pyk (U0355_05450).
  Pyruvate <=> Acetyl-CoA. Pyruvate + CoA + NAD+ <=> Acetyl-CoA + CO2 + NADH + H+ (R00209, EC 1.2.1.104). Catalysed by pyruvate dehydrogenase E1 component subunit alpha: pdhA (U0355_08305); pyruvate dehydrogenase E1 component subunit beta: U0355_08300; dihydrolipoyl dehydrogenase: lpdA.
  Sinapyl alcohol <=> Syringyl lignin (R03919, EC 1.11.1.21). Catalysed by catalase-peroxidase: katG (U0355_12365).
  Coniferyl alcohol <=> Guaiacyl lignin (R02596, EC 1.11.1.21). Catalysed by catalase-peroxidase: katG.
  4-Coumaryl alcohol <=> p-Hydroxyphenyl lignin (R04007, EC 1.11.1.21). Catalysed by catalase-peroxidase: katG.
  Dimethylallyl diphosphate <=> tRNA containing 6-isopentenyladenosine. Dimethylallyl diphosphate + tRNA adenine <=> Diphosphate + tRNA containing 6-isopentenyladenosine (R01122, EC 2.5.1.75). Catalysed by tRNA dimethylallyltransferase: miaA (U0355_07455).
  L-Valine <=> 3-Methyl-2-oxobutanoic acid. L-Valine + H2O + NAD+ <=> 3-Methyl-2-oxobutanoic acid + Ammonia + NADH + H+ (R01434, EC 1.4.1.9). Catalysed by leucine dehydrogenase: bcd (U0355_06645).
  L-Isoleucine <=> (S)-3-Methyl-2-oxopentanoic acid. L-Isoleucine + NAD+ + H2O <=> (S)-3-Methyl-2-oxopentanoic acid + Ammonia + NADH + H+ (R02196, EC 1.4.1.9). Catalysed by leucine dehydrogenase: bcd.
  2-Oxoglutarate <=> Succinyl-CoA. 2-Oxoglutarate + CoA + NAD+ <=> Succinyl-CoA + CO2 + NADH + H+ (R08549, EC 1.2.1.105). Catalysed by dihydrolipoyl dehydrogenase: lpdA; 2-oxoglutarate dehydrogenase E2 component (dihydrolipoamide succinyltransferase): odhB (U0355_11515).
  Uroporphyrinogen I <=> Coproporphyrinogen I. Uroporphyrinogen I <=> Coproporphyrinogen I + 4 CO2 (R04972, EC 4.1.1.37). Catalysed by uroporphyrinogen decarboxylase: hemE.
  Coproporphyrinogen III <=> Coproporphyrin III. Coproporphyrinogen III + 3 Oxygen <=> Coproporphyrin III + 3 Hydrogen peroxide (R04178, EC 1.3.3.15). Catalysed by protoporphyrinogen/coproporphyrinogen III oxidase: hemY.
  Heme <=> Heme O. Heme + H2O + trans,trans-Farnesyl diphosphate <=> Heme O + Diphosphate (R07411, EC 2.5.1.141). Catalysed by heme o synthase: cyoE (U0355_08195).
  3-Phospho-D-glycerate <=> 3-Phosphonooxypyruvate. 3-Phospho-D-glycerate + NAD+ <=> 3-Phosphonooxypyruvate + NADH + H+ (R01513, EC 1.1.1.95). Catalysed by D-3-phosphoglycerate dehydrogenase / 2-oxoglutarate reductase: serA (U0355_01035).
  L-Serine <=> Pyruvate. L-Serine <=> Pyruvate + Ammonia (R00220, EC 4.3.1.17). Catalysed by L-serine dehydratase: sdaAB (U0355_07850).
  O-Phospho-L-serine <=> 3-Phosphonooxypyruvate. O-Phospho-L-serine + 2-Oxoglutarate <=> 3-Phosphonooxypyruvate + L-Glutamate (R04173, EC 2.6.1.52). Catalysed by phosphoserine aminotransferase: serC (U0355_01965).
  L-Cystathionine <=> L-Homocysteine. L-Cystathionine + H2O <=> L-Homocysteine + Ammonia + Pyruvate (R01286, EC 4.4.1.13). Catalysed by cysteine-S-conjugate beta-lyase: U0355_04905.
  2-(2'-Methylthio)ethylmalic acid <=> 3-(2'-Methylthio)ethylmalic acid (R08620, EC 4.2.1.170). Catalysed by 3-isopropylmalate/(R)-2-methylmalate dehydratase large subunit: leuC.
  L-Homocysteine <=> L-Methionine. Betaine + L-Homocysteine <=> N,N-Dimethylglycine + L-Methionine (R02821, EC 2.1.1.5). Catalysed by betaine-homocysteine S-methyltransferase: U0355_11135.
  D-Glycerate <=> 2-Phospho-D-glycerate. D-Glycerate + ATP <=> 2-Phospho-D-glycerate + ADP (R08572, EC 2.7.1.165). Catalysed by glycerate 2-kinase: U0355_12725.
  2-Phospho-D-glycerate <=> Phosphoenolpyruvate. 2-Phospho-D-glycerate <=> Phosphoenolpyruvate + H2O (R00658, EC 4.2.1.11). Catalysed by enolase 1/2/3: eno (U0355_04505).
  2-Phospho-D-glycerate <=> 3-Phospho-D-glycerate (R01518, EC 5.4.2.11, 5.4.2.12). Catalysed by 2,3-bisphosphoglycerate-dependent phosphoglycerate mutase: U0355_07240; 2,3-bisphosphoglycerate-independent phosphoglycerate mutase: gpmI (U0355_04500).
  Ammonia <=> L-Glutamine. L-Glutamine + H2O <=> L-Glutamate + Ammonia (R00256, EC 3.5.1.2). Catalysed by glutaminase: glsA (U0355_13630); phosphoribosylformylglycinamidine synthase subunit PurQ / glutaminase: purQ (U0355_12490).
  L-Proline <=> (S)-1-Pyrroline-5-carboxylate. L-Proline + NAD+ <=> (S)-1-Pyrroline-5-carboxylate + NADH + H+ (R01248, EC 1.5.1.2). Catalysed by pyrroline-5-carboxylate reductase: proC (U0355_11505).
  L-Proline <=> (S)-1-Pyrroline-5-carboxylate. L-Proline + NADP+ <=> (S)-1-Pyrroline-5-carboxylate + NADPH + H+ (R01251, EC 1.5.1.2). Catalysed by pyrroline-5-carboxylate reductase: proC.
  ATP + Glycerol <=> ADP + sn-Glycerol 3-phosphate (R00847, EC 2.7.1.30). Catalysed by glycerol kinase: glpK (U0355_02070).
  Links D-Glyceraldehyde and D-Glycerate. D-Glyceraldehyde + NAD+ + H2O <=> D-Glycerate + NADH + H+ (R01752, EC 1.2.1.3). Catalysed by aldehyde dehydrogenase (NAD+): U0355_06710.
  ADP <=> ATP. ATP + NDP <=> ADP + Nucleoside triphosphate (R00331, EC 2.7.4.6). Catalysed by nucleoside-diphosphate kinase: ndk (U0355_06965).
  D-Ribulose 5-phosphate <=> D-Xylulose 5-phosphate (R01529, EC 5.1.3.1). Catalysed by ribulose-phosphate 3-epimerase: rpe (U0355_07880).
  D-Fructose 6-phosphate <=> D-Fructose 1,6-bisphosphate. ATP + D-Fructose 6-phosphate <=> ADP + D-Fructose 1,6-bisphosphate (R00756, EC 2.7.1.11). Catalysed by 6-phosphofructokinase 1: pfkA (U0355_05445).
  D-Glyceraldehyde 3-phosphate <=> Glycerone phosphate (R01015, EC 5.3.1.1). Catalysed by triosephosphate isomerase (TIM): tpiA (U0355_04495).
  D-Glyceraldehyde 3-phosphate + D-Fructose 6-phosphate <=> D-Erythrose 4-phosphate + D-Xylulose 5-phosphate. D-Fructose 6-phosphate + D-Glyceraldehyde 3-phosphate <=> D-Erythrose 4-phosphate + D-Xylulose 5-phosphate (R01067, EC 2.2.1.1). Catalysed by transketolase: tkt (U0355_07410).
  D-Glyceraldehyde 3-phosphate + Sedoheptulose 7-phosphate <=> D-Xylulose 5-phosphate + D-Ribose 5-phosphate. Sedoheptulose 7-phosphate + D-Glyceraldehyde 3-phosphate <=> D-Ribose 5-phosphate + D-Xylulose 5-phosphate (R01641, EC 2.2.1.1). Catalysed by transketolase: tkt.
  D-Ribose 5-phosphate <=> D-Ribulose 5-phosphate (R01056, EC 5.3.1.6). Catalysed by ribose 5-phosphate isomerase A: rpiA (U0355_02575).
  D-Glyceraldehyde 3-phosphate + Sedoheptulose 7-phosphate <=> D-Erythrose 4-phosphate + D-Fructose 6-phosphate. Sedoheptulose 7-phosphate + D-Glyceraldehyde 3-phosphate <=> D-Erythrose 4-phosphate + D-Fructose 6-phosphate (R08575, EC 2.2.1.2). Catalysed by transaldolase: fsa (U0355_03040).
  2-Oxoadipate <=> Glutaryl-CoA. 2-Oxoadipate + CoA + NAD+ <=> Glutaryl-CoA + CO2 + NADH + H+ (R01933, EC 1.2.1.-). Catalysed by dihydrolipoyl dehydrogenase: lpdA; 2-oxoglutarate dehydrogenase E2 component (dihydrolipoamide succinyltransferase): odhB.
  Indole <=> L-Tryptophan. L-Serine + Indole <=> L-Tryptophan + H2O (R00674, EC 4.2.1.20). Catalysed by tryptophan synthase alpha chain: trpA.
  S-Adenosyl-L-methionine <=> S-Adenosylmethioninamine. S-Adenosyl-L-methionine + H+ <=> S-Adenosylmethioninamine + CO2 (R00178, EC 4.1.1.50). Catalysed by S-adenosylmethionine decarboxylase: speD (U0355_05510).
  2,3,4,5-Tetrahydrodipicolinate <=> N-Acetyl-L-2-amino-6-oxopimelate. 2,3,4,5-Tetrahydrodipicolinate + Acetyl-CoA + H2O <=> N-Acetyl-L-2-amino-6-oxopimelate + CoA (R04364, EC 2.3.1.89). Catalysed by tetrahydrodipicolinate N-acetyltransferase: dapD (U0355_08370).
  L-Arginine <=> Urea + L-Ornithine. L-Arginine + H2O <=> L-Ornithine + Urea (R00551, EC 3.5.3.1). Catalysed by arginase: rocF (U0355_13920).
  Propanoyl-CoA <=> (S)-Methylmalonyl-CoA. ATP + Propanoyl-CoA + HCO3- <=> ADP + Orthophosphate + (S)-Methylmalonyl-CoA (R01859, EC 6.4.1.3). Catalysed by propionyl-CoA carboxylase beta subunit: U0355_06695.
  Isocitrate <=> Oxalosuccinate. Isocitrate + NADP+ <=> Oxalosuccinate + NADPH + H+ (R01899, EC 1.1.1.42). Catalysed by isocitrate dehydrogenase: icd (U0355_05465).
  Oxalosuccinate <=> 2-Oxoglutarate. Oxalosuccinate <=> 2-Oxoglutarate + CO2 (R00268, EC 1.1.1.42). Catalysed by isocitrate dehydrogenase: icd.
  (S)-Malate <=> Fumarate. (S)-Malate <=> Fumarate + H2O (R01082, EC 4.2.1.2). Catalysed by fumarate hydratase, class II: fumC (U0355_11305).
  beta-D-Glucose 6-phosphate <=> D-Glucono-1,5-lactone 6-phosphate. beta-D-Glucose 6-phosphate + NADP+ <=> D-Glucono-1,5-lactone 6-phosphate + NADPH + H+ (R02736, EC 1.1.1.363, 1.1.1.49). Catalysed by glucose-6-phosphate 1-dehydrogenase: zwf (U0355_09960).
  6-Phospho-D-gluconate <=> D-Ribulose 5-phosphate. 6-Phospho-D-gluconate + NADP+ <=> D-Ribulose 5-phosphate + CO2 + NADPH + H+ (R01528, EC 1.1.1.44). Catalysed by 6-phosphogluconate dehydrogenase: gndA (U0355_08775).
  6-Phospho-D-gluconate <=> D-Ribulose 5-phosphate. 6-Phospho-D-gluconate + NAD+ <=> D-Ribulose 5-phosphate + CO2 + NADH + H+ (R10221, EC 1.1.1.343). Catalysed by 6-phosphogluconate dehydrogenase: gndA.
  beta-D-Glucose 6-phosphate <=> D-Glucono-1,5-lactone 6-phosphate. beta-D-Glucose 6-phosphate + NAD+ <=> D-Glucono-1,5-lactone 6-phosphate + NADH + H+ (R10907, EC 1.1.1.363). Catalysed by glucose-6-phosphate 1-dehydrogenase: zwf.
  D-Glucose 6-phosphate <=> D-Glucose. ATP + D-Glucose <=> ADP + D-Glucose 6-phosphate (R00299, EC 2.7.1.2). Catalysed by glucokinase: U0355_03670, U0355_06450.
  L-Homoserine <=> O-Succinyl-L-homoserine. Succinyl-CoA + L-Homoserine <=> CoA + O-Succinyl-L-homoserine (R01777, EC 2.3.1.46). Catalysed by homoserine O-acetyltransferase/O-succinyltransferase: U0355_02590.
  Succinate <=> Succinyl-CoA. ATP + Succinate + CoA <=> ADP + Orthophosphate + Succinyl-CoA (R00405, EC 6.2.1.5). Catalysed by succinyl-CoA synthetase alpha subunit: sucD (U0355_07725); succinyl-CoA synthetase beta subunit: sucC (U0355_07730).
  Succinate <=> Fumarate. Quinone + Succinate <=> Hydroquinone + Fumarate (R02164, EC 1.3.5.1). Catalysed by succinate dehydrogenase flavoprotein subunit: sdhA (U0355_05665); succinate dehydrogenase iron-sulfur subunit: sdhB (U0355_05670).
  Penicillin <=> 6-Aminopenicillanate. Penicillin + H2O <=> Carboxylate + 6-Aminopenicillanate (R02170, EC 3.5.1.11). Catalysed by penicillin G amidase: U0355_08555.
  Fe-coproporphyrin III <=> Coproporphyrin III. Fe-coproporphyrin III + 2 H+ <=> Coproporphyrin III + Fe2+ (R11329, EC 4.99.1.9). Catalysed by protoporphyrin/coproporphyrin ferrochelatase: hemH.
  Aminofructose 6-phosphate <=> Iminoerythrose 4-phosphate. Aminofructose 6-phosphate + D-Ribose 5-phosphate <=> Iminoerythrose 4-phosphate + Sedoheptulose 7-phosphate (R06590, EC 2.2.1.1). Catalysed by transketolase: tkt.
  4,4'-Diaponeurosporene <=> 4,4'-Diaponeurosporenic acid. 4,4'-Diaponeurosporene + 3 Reduced acceptor + 3 Oxygen <=> 4,4'-Diaponeurosporenic acid + 3 Acceptor + 4 H2O (R07654). Catalysed by diapolycopene oxygenase: crtI (U0355_08435), crtI (U0355_13530).
  4,4'-Diapolycopene <=> 4,4'-Diapolycopenedial. 4,4'-Diapolycopene + 4 Reduced acceptor + 4 Oxygen <=> 4,4'-Diapolycopenedial + 4 Acceptor + 6 H2O (R09671, EC 1.14.99.44). Catalysed by diapolycopene oxygenase: crtI.
  IMP <=> 1-(5'-Phosphoribosyl)-5-formamido-4-imidazolecarboxamide. IMP + H2O <=> 1-(5'-Phosphoribosyl)-5-formamido-4-imidazolecarboxamide (R01127, EC 3.5.4.10). Catalysed by phosphoribosylaminoimidazolecarboxamide formyltransferase / IMP cyclohydrolase: purH (U0355_12465).
  IMP <=> Xanthosine 5'-phosphate. IMP + NAD+ + H2O <=> Xanthosine 5'-phosphate + NADH + H+ (R01130, EC 1.1.1.205). Catalysed by IMP dehydrogenase: guaB (U0355_00850).
  Xanthosine 5'-phosphate <=> Xanthine. Xanthosine 5'-phosphate + Diphosphate <=> Xanthine + 5-Phospho-alpha-D-ribose 1-diphosphate (R02142, EC 2.4.2.8). Catalysed by hypoxanthine phosphoribosyltransferase: hpt (U0355_00545).
  Xanthosine <=> Xanthine. Xanthosine + Orthophosphate <=> Xanthine + alpha-D-Ribose 1-phosphate (R02297, EC 2.4.2.1). Catalysed by purine-nucleoside phosphorylase: deoD (U0355_04880).
  Sulfate <=> Adenylyl sulfate. ATP + Sulfate <=> Diphosphate + Adenylyl sulfate (R00529, EC 2.7.7.4). Catalysed by bifunctional enzyme CysN/CysC: cysC (U0355_10565); sulfate adenylyltransferase subunit 2: cysD (U0355_10570).
  L-Asparagine <=> L-Aspartate. ATP + L-Aspartate + L-Glutamine + H2O <=> AMP + Diphosphate + L-Asparagine + L-Glutamate (R00578, EC 6.3.5.4). Catalysed by asparagine synthase (glutamine-hydrolysing): asnB (U0355_03655).
  (S)-Lactate <=> Pyruvate. (S)-Lactate + NAD+ <=> Pyruvate + NADH + H+ (R00703, EC 1.1.1.27). Catalysed by L-lactate dehydrogenase: U0355_12615.
  Ethanol <=> Acetaldehyde. Ethanol + NAD+ <=> Acetaldehyde + NADH + H+ (R00754, EC 1.1.1.1). Catalysed by alcohol dehydrogenase, propanol-preferring: adhP (U0355_01145).
  L-Leucine <=> 4-Methyl-2-oxopentanoate. L-Leucine + H2O + NAD+ <=> 4-Methyl-2-oxopentanoate + Ammonia + NADH + H+ (R01088, EC 1.4.1.9). Catalysed by leucine dehydrogenase: bcd.
  beta-D-Glucose <=> beta-D-Glucose 6-phosphate. ATP + beta-D-Glucose <=> ADP + beta-D-Glucose 6-phosphate (R01600, EC 2.7.1.2). Catalysed by glucokinase: U0355_03670, U0355_06450.
  Apo-[acyl-carrier protein] <=> Acyl-carrier protein. CoA + Apo-[acyl-carrier protein] <=> Adenosine 3',5'-bisphosphate + Acyl-carrier protein (R01625, EC 2.7.8.7). Catalysed by holo-[acyl-carrier protein] synthase: acpS (U0355_13335).
  alpha-D-Glucose <=> alpha-D-Glucose 6-phosphate. ATP + alpha-D-Glucose <=> ADP + alpha-D-Glucose 6-phosphate (R01786, EC 2.7.1.2). Catalysed by glucokinase: U0355_03670, U0355_06450.
  5-Phosphoribosylamine <=> 5'-Phosphoribosylglycinamide. ATP + 5-Phosphoribosylamine + Glycine <=> ADP + Orthophosphate + 5'-Phosphoribosylglycinamide (R04144, EC 6.3.4.13). Catalysed by phosphoribosylamine---glycine ligase: purD (U0355_12460).
  5'-Phosphoribosylglycinamide <=> 5'-Phosphoribosyl-N-formylglycinamide. 10-Formyltetrahydrofolate + 5'-Phosphoribosylglycinamide <=> Tetrahydrofolate + 5'-Phosphoribosyl-N-formylglycinamide (R04325, EC 2.1.2.2). Catalysed by phosphoribosylglycinamide formyltransferase 1: purN (U0355_12470).
  5'-Phosphoribosyl-N-formylglycinamide <=> 2-(Formamido)-N1-(5'-phosphoribosyl)acetamidine. ATP + 5'-Phosphoribosyl-N-formylglycinamide + L-Glutamine + H2O <=> ADP + Orthophosphate + 2-(Formamido)-N1-(5'-phosphoribosyl)acetamidine + L-Glutamate (R04463, EC 6.3.5.3). Catalysed by phosphoribosylformylglycinamidine synthase subunit PurS: purS (U0355_12495); phosphoribosylformylglycinamidine synthase subunit PurQ / glutaminase: purQ.
  2-(Formamido)-N1-(5'-phosphoribosyl)acetamidine <=> Aminoimidazole ribotide. ATP + 2-(Formamido)-N1-(5'-phosphoribosyl)acetamidine <=> ADP + Orthophosphate + Aminoimidazole ribotide (R04208, EC 6.3.3.1). Catalysed by phosphoribosylformylglycinamidine cyclo-ligase: purM (U0355_12475).
  Aminoimidazole ribotide <=> 5-Carboxyamino-1-(5-phospho-D-ribosyl)imidazole. ATP + Aminoimidazole ribotide + HCO3- <=> ADP + Orthophosphate + 5-Carboxyamino-1-(5-phospho-D-ribosyl)imidazole (R07404, EC 6.3.4.18). Catalysed by 5-(carboxyamino)imidazole ribonucleotide synthase: purK (U0355_12510).
  5-Carboxyamino-1-(5-phospho-D-ribosyl)imidazole <=> 1-(5-Phospho-D-ribosyl)-5-amino-4-imidazolecarboxylate (R07405, EC 5.4.99.18). Catalysed by 5-(carboxyamino)imidazole ribonucleotide mutase: purE (U0355_12515).
  1-(5-Phospho-D-ribosyl)-5-amino-4-imidazolecarboxylate <=> 1-(5'-Phosphoribosyl)-5-amino-4-(N-succinocarboxamide)-imidazole. ATP + 1-(5-Phospho-D-ribosyl)-5-amino-4-imidazolecarboxylate + L-Aspartate <=> ADP + Orthophosphate + 1-(5'-Phosphoribosyl)-5-amino-4-(N-succinocarboxamide)-imidazole (R04591, EC 6.3.2.6). Catalysed by phosphoribosylaminoimidazole-succinocarboxamide synthase: purC (U0355_12500).
  1-(5'-Phosphoribosyl)-5-amino-4-imidazolecarboxamide <=> 1-(5'-Phosphoribosyl)-5-formamido-4-imidazolecarboxamide. 10-Formyltetrahydrofolate + 1-(5'-Phosphoribosyl)-5-amino-4-imidazolecarboxamide <=> Tetrahydrofolate + 1-(5'-Phosphoribosyl)-5-formamido-4-imidazolecarboxamide (R04560, EC 2.1.2.3). Catalysed by phosphoribosylaminoimidazolecarboxamide formyltransferase / IMP cyclohydrolase: purH.
  N6-Acetyl-LL-2,6-diaminoheptanedioate <=> N-Acetyl-L-2-amino-6-oxopimelate. N6-Acetyl-LL-2,6-diaminoheptanedioate + 2-Oxoglutarate <=> N-Acetyl-L-2-amino-6-oxopimelate + L-Glutamate (R04467, EC 2.6.1.-). Catalysed by aminotransferase: U0355_08405.
  UDP-glucose <=> D-Glucose 1-phosphate. UTP + D-Glucose 1-phosphate <=> Diphosphate + UDP-glucose (R00289, EC 2.7.7.9). Catalysed by UTP--glucose-1-phosphate uridylyltransferase: galU (U0355_03245), galU (U0355_03335), galU (U0355_04260).
  Links UDP-glucose and UDP-6-sulfoquinovose. UDP-glucose + Sulfite <=> UDP-6-sulfoquinovose + H2O (R05775, EC 3.13.1.1). Catalysed by UDP-sulfoquinovose synthase: U0355_07315.
  Enzyme N6-(dihydrolipoyl)lysine + NAD+ <=> Enzyme N6-(lipoyl)lysine + NADH + H+ (R07618, EC 1.8.1.4). Catalysed by dihydrolipoyl dehydrogenase: lpdA.

Other genes on the map:
  ppdK (U0355_10385): pyruvate, orthophosphate dikinase [K01006; EC 2.7.9.1]

Modules complete in this genome:
  Cysteine biosynthesis, serine => cysteine (M00021)
  Shikimate pathway, phosphoenolpyruvate + erythrose-4P => chorismate (M00022)
  Pantothenate biosynthesis, valine/L-aspartate => pantothenate (M00119)
  Leucine biosynthesis, 2-oxoisovalerate => 2-oxoisocaproate (M00432)
